Eicosanoid metabolism in Homo sapiens (part 1 of 2)
Subsystem of ecModel (SysBioChalmers/EnzymeConstrained_humanModels), a genome-scale metabolic model of Homo sapiens. It holds 295 reactions and 43 genes.

- 20-OH-LTB4 + O2 => 20-COOH-LTB4 + H+ + H2O in the endoplasmic reticulum. HMR_8561, no gene assigned.
- 20-OH-LTB4 + NADPH + 1.5 O2 => 20-COOH-LTB4 + 2 H2O + NADP+ in the endoplasmic reticulum. Cytochrome P450 Leukotriene B4, no gene assigned.
- 10,11-dihydro-12-epi-LTB4 + H+ + NADPH + O2 => 20-OH-10,11-dihydro-LTB4 + H2O + NADP+ in the cytosol. Leukotriene-B4 20-Monooxygenase (EC 1.14.13.30), no gene assigned.
- 3 arachidonate + 5 H+ + 5 O2- => 3 9-peroxy-(5Z,7E,11Z,14Z)-eicosatetraenoate + 4 H2O in the cytosol. RE3449C, no gene assigned.
- 3 arachidonate + 5 H+ + 5 O2- => 3 12-peroxy-(5Z,8Z,10E,14Z)-eicosatetraenoate + 4 H2O in the cytosol. RE3452C, no gene assigned.
- 4 arachidonate + 5 O2 => 4 8-peroxy-(5Z,9E,11Z,14Z)-eicosatetraenoate + 2 H2O in the cytosol. RE3455C, no gene assigned.
- 3 arachidonate + 5 H+ + 5 O2- => 3 11-peroxy-(5Z,8Z,12E,14Z)-eicosatetraenoate + 4 H2O in the cytosol. RE3458C, no gene assigned.
- arachidonate [cytosol] + O2 [cytosol] + 6.0386e-06 prot_O75342 [extracellular] => 12(R)-HPETE [cytosol]. (No1), encoded by ALOX12B.
- arachidonate [endoplasmic reticulum] + H+ [endoplasmic reticulum] + NADPH [endoplasmic reticulum] + O2 [endoplasmic reticulum] + 2.1786e-05 prot_P24903 [extracellular] => 12-hydroxy-arachidonate [endoplasmic reticulum] + H2O [endoplasmic reticulum] + NADP+ [endoplasmic reticulum]. (No1), encoded by CYP2F1.
- arachidonate [endoplasmic reticulum] + H+ [endoplasmic reticulum] + NADPH [endoplasmic reticulum] + O2 [endoplasmic reticulum] + 2.1786e-05 prot_P98187 [extracellular] => 18-hydroxy-arachidonate [endoplasmic reticulum] + H2O [endoplasmic reticulum] + NADP+ [endoplasmic reticulum]. (No1), encoded by CYP4F8.
- arachidonate [endoplasmic reticulum] + H+ [endoplasmic reticulum] + NADPH [endoplasmic reticulum] + O2 [endoplasmic reticulum] + 2.1786e-05 prot_Q9HCS2 [extracellular] => 10-HETE [endoplasmic reticulum] + H2O [endoplasmic reticulum] + NADP+ [endoplasmic reticulum]. (No1), encoded by CYP4F12.
- arachidonate + H+ + NADPH + 2 O2 => pmet_HMR_8557 in the cytosol. (arm), encoded by PTGS2 or PTGS1.
- 5.2659e-08 prot_P35354 [extracellular] + pmet_HMR_8557 [cytosol] => H2O [cytosol] + NADP+ [cytosol] + prostaglandin H2 [cytosol]. (No1), encoded by PTGS2.
- 5.2659e-08 prot_P23219 [extracellular] + pmet_HMR_8557 [cytosol] => H2O [cytosol] + NADP+ [cytosol] + prostaglandin H2 [cytosol]. (No2), encoded by PTGS1.
- arachidonate + H+ + NADPH + 2 O2 => pmet_HMR_8558 in the endoplasmic reticulum. (arm), encoded by PTGS2 or PTGS1.
- 5.2659e-08 prot_P35354 [extracellular] + pmet_HMR_8558 [endoplasmic reticulum] => H2O [endoplasmic reticulum] + NADP+ [endoplasmic reticulum] + prostaglandin H2 [endoplasmic reticulum]. (No1), encoded by PTGS2.
- prostaglandin H2 => pmet_HMR_8559_REV in the endoplasmic reticulum. (reversible) (arm), encoded by PTGDS or HPGDS.
- 0.00010522 prot_P41222 [extracellular] + pmet_HMR_8559_REV [endoplasmic reticulum] => prostaglandin D2 [endoplasmic reticulum]. (reversible) (No1), encoded by PTGDS.
- 2 H+ + prostaglandin D2 => H2O + 9-deoxy-delta12-PGD2 in the endoplasmic reticulum. RE3535 (EC 1.13.11.34), no gene assigned.
- H2O + 9-deoxy-delta12-PGD2 => 2 H+ + prostaglandin D2 in the endoplasmic reticulum. RE3535R (reversible) (EC 1.13.11.34), no gene assigned.
- prostaglandin D2 => pmet_HMR_8559 in the endoplasmic reticulum. (arm), encoded by PTGDS or HPGDS.
- pmet_HMR_8559 [endoplasmic reticulum] + 0.00010522 prot_P41222 [extracellular] => prostaglandin H2 [endoplasmic reticulum]. (No1), encoded by PTGDS.
- prostaglandin H2 => pmet_HMR_8560_REV in the endoplasmic reticulum. (reversible) (arm), encoded by PTGES3 or PTGES2 or PTGES.
- 5.5556e-06 prot_Q15185 [extracellular] + pmet_HMR_8560_REV [endoplasmic reticulum] => prostaglandin E2 [endoplasmic reticulum]. (reversible) (No1), encoded by PTGES3.
- prostaglandin E2 => pmet_HMR_8560 in the endoplasmic reticulum. (arm), encoded by PTGES3 or PTGES2 or PTGES.
- 3.7037e-06 prot_Q15185 [extracellular] + pmet_HMR_8560 [endoplasmic reticulum] => prostaglandin H2 [endoplasmic reticulum]. (No1), encoded by PTGES3.
- 3.7037e-06 prot_Q9H7Z7 [extracellular] + pmet_HMR_8560 [endoplasmic reticulum] => prostaglandin H2 [endoplasmic reticulum]. (No2), encoded by PTGES2.
- 3.7037e-06 prot_O14684 [extracellular] + pmet_HMR_8560 [endoplasmic reticulum] => prostaglandin H2 [endoplasmic reticulum]. (No3), encoded by PTGES.
- 5.5556e-06 prot_Q9H7Z7 [extracellular] + pmet_HMR_8560_REV [endoplasmic reticulum] => prostaglandin E2 [endoplasmic reticulum]. (reversible) (No2), encoded by PTGES2.
- 5.5556e-06 prot_O14684 [extracellular] + pmet_HMR_8560_REV [endoplasmic reticulum] => prostaglandin E2 [endoplasmic reticulum]. (reversible) (No3), encoded by PTGES.
- 2.8935e-08 prot_O60760 [extracellular] + pmet_HMR_8559 [endoplasmic reticulum] => prostaglandin H2 [endoplasmic reticulum]. (No2), encoded by HPGDS.
- GSH + 9-deoxy-delta12-PGD2 => pmet_RE3532R in the endoplasmic reticulum. Glutathione Transferase (arm), encoded by MGST1 or MGST2 or MGST3.
- 2.0276e-07 prot_P10620 [extracellular] + pmet_RE3532R [endoplasmic reticulum] => S-(9-deoxy-delta12-PGD2)-glutathione [endoplasmic reticulum]. Glutathione Transferase (No1), encoded by MGST1.
- S-(9-deoxy-delta12-PGD2)-glutathione => pmet_RE3532R_REV in the endoplasmic reticulum. Glutathione Transferase (reversible) (arm), encoded by MGST1 or MGST2 or MGST3.
- 2.8935e-08 prot_P10620 [extracellular] + pmet_RE3532R_REV [endoplasmic reticulum] => GSH [endoplasmic reticulum] + 9-deoxy-delta12-PGD2 [endoplasmic reticulum]. Glutathione Transferase (reversible) (No1), encoded by MGST1.
- GSH [endoplasmic reticulum] + leukotriene A4 [endoplasmic reticulum] + 2.3148e-05 prot_Q16873 [extracellular] => leukotriene C4 [endoplasmic reticulum]. (No1), encoded by LTC4S.
- H2O + leukotriene C4 => pmet_HMR_8548 in the endoplasmic reticulum. (arm), encoded by GGT5 or GGT1 or GGTLC2 or GGT7 or ENSG00000133475 or GGTLC1 or GGT6.
- 2.4155e-07 prot_P36269 [extracellular] + pmet_HMR_8548 [endoplasmic reticulum] => glutamate [endoplasmic reticulum] + LTD4 [endoplasmic reticulum]. (No1), encoded by GGT5.
- glutamate + LTD4 => pmet_HMR_8548_REV in the endoplasmic reticulum. (reversible) (arm), encoded by GGT5 or GGT1 or GGTLC2 or GGT7 or ENSG00000133475 or GGTLC1 or GGT6.
- 2.4155e-07 prot_P36269 [extracellular] + pmet_HMR_8548_REV [endoplasmic reticulum] => H2O [endoplasmic reticulum] + leukotriene C4 [endoplasmic reticulum]. (reversible) (No1), encoded by GGT5.
- 2.4155e-07 prot_P19440 [extracellular] + pmet_HMR_8548_REV [endoplasmic reticulum] => H2O [endoplasmic reticulum] + leukotriene C4 [endoplasmic reticulum]. (reversible) (No2), encoded by GGT1.
- 2.4155e-07 prot_Q14390 [extracellular] + pmet_HMR_8548_REV [endoplasmic reticulum] => H2O [endoplasmic reticulum] + leukotriene C4 [endoplasmic reticulum]. (reversible) (No3), encoded by GGTLC2.
- 2.4155e-07 prot_Q9UJ14 [extracellular] + pmet_HMR_8548_REV [endoplasmic reticulum] => H2O [endoplasmic reticulum] + leukotriene C4 [endoplasmic reticulum]. (reversible) (No4), encoded by GGT7.
- 2.4155e-07 prot_P36268 [extracellular] + pmet_HMR_8548_REV [endoplasmic reticulum] => H2O [endoplasmic reticulum] + leukotriene C4 [endoplasmic reticulum]. (reversible) (No5), encoded by ENSG00000133475.
- 2.4155e-07 prot_Q9BX51 [extracellular] + pmet_HMR_8548_REV [endoplasmic reticulum] => H2O [endoplasmic reticulum] + leukotriene C4 [endoplasmic reticulum]. (reversible) (No6), encoded by GGTLC1.
- 2.4155e-07 prot_Q6P531 [extracellular] + pmet_HMR_8548_REV [endoplasmic reticulum] => H2O [endoplasmic reticulum] + leukotriene C4 [endoplasmic reticulum]. (reversible) (No7), encoded by GGT6.
- 2.4155e-07 prot_P19440 [extracellular] + pmet_HMR_8548 [endoplasmic reticulum] => glutamate [endoplasmic reticulum] + LTD4 [endoplasmic reticulum]. (No2), encoded by GGT1.
- 2.4155e-07 prot_Q14390 [extracellular] + pmet_HMR_8548 [endoplasmic reticulum] => glutamate [endoplasmic reticulum] + LTD4 [endoplasmic reticulum]. (No3), encoded by GGTLC2.
- 2.4155e-07 prot_Q9UJ14 [extracellular] + pmet_HMR_8548 [endoplasmic reticulum] => glutamate [endoplasmic reticulum] + LTD4 [endoplasmic reticulum]. (No4), encoded by GGT7.
- 2.4155e-07 prot_P36268 [extracellular] + pmet_HMR_8548 [endoplasmic reticulum] => glutamate [endoplasmic reticulum] + LTD4 [endoplasmic reticulum]. (No5), encoded by ENSG00000133475.
- 2.4155e-07 prot_Q9BX51 [extracellular] + pmet_HMR_8548 [endoplasmic reticulum] => glutamate [endoplasmic reticulum] + LTD4 [endoplasmic reticulum]. (No6), encoded by GGTLC1.
- 2.4155e-07 prot_Q6P531 [extracellular] + pmet_HMR_8548 [endoplasmic reticulum] => glutamate [endoplasmic reticulum] + LTD4 [endoplasmic reticulum]. (No7), encoded by GGT6.
- GSH + prostaglandin J2 => pmet_RE3533R in the endoplasmic reticulum. Glutathione Transferase (arm), encoded by MGST1 or MGST2 or MGST3.
- 2.0276e-07 prot_P10620 [extracellular] + pmet_RE3533R [endoplasmic reticulum] => S-(PGJ2)-glutathione [endoplasmic reticulum]. Glutathione Transferase (No1), encoded by MGST1.
- S-(PGJ2)-glutathione => pmet_RE3533R_REV in the endoplasmic reticulum. Glutathione Transferase (reversible) (arm), encoded by MGST1 or MGST2 or MGST3.
- 2.8935e-08 prot_P10620 [extracellular] + pmet_RE3533R_REV [endoplasmic reticulum] => GSH [endoplasmic reticulum] + prostaglandin J2 [endoplasmic reticulum]. Glutathione Transferase (reversible) (No1), encoded by MGST1.
- delta-12-prostaglandin J2 + GSH => pmet_RE3534R in the endoplasmic reticulum. Glutathione Transferase (arm), encoded by MGST1 or MGST2 or MGST3.
- 2.0276e-07 prot_P10620 [extracellular] + pmet_RE3534R [endoplasmic reticulum] => S-(9-deoxy-delta9,12-PGD2)-glutathione [endoplasmic reticulum]. Glutathione Transferase (No1), encoded by MGST1.
- S-(9-deoxy-delta9,12-PGD2)-glutathione => pmet_RE3534R_REV in the endoplasmic reticulum. Glutathione Transferase (reversible) (arm), encoded by MGST1 or MGST2 or MGST3.
- 2.8935e-08 prot_P10620 [extracellular] + pmet_RE3534R_REV [endoplasmic reticulum] => delta-12-prostaglandin J2 [endoplasmic reticulum] + GSH [endoplasmic reticulum]. Glutathione Transferase (reversible) (No1), encoded by MGST1.
- delta-12-prostaglandin J2 => prostaglandin J2 in the endoplasmic reticulum. RE3421R (reversible), no gene assigned.
- prostaglandin J2 => delta-12-prostaglandin J2 in the endoplasmic reticulum. RE3421, no gene assigned.
- GSH + prostaglandin A2 => pmet_RE3554R in the endoplasmic reticulum. Glutathione Transferase (arm), encoded by MGST1 or MGST2 or MGST3.
- 2.0276e-07 prot_P10620 [extracellular] + pmet_RE3554R [endoplasmic reticulum] => S-(PGA2)-glutathione [endoplasmic reticulum]. Glutathione Transferase (No1), encoded by MGST1.
- S-(PGA2)-glutathione => pmet_RE3554R_REV in the endoplasmic reticulum. Glutathione Transferase (reversible) (arm), encoded by MGST1 or MGST2 or MGST3.
- 2.8935e-08 prot_P10620 [extracellular] + pmet_RE3554R_REV [endoplasmic reticulum] => GSH [endoplasmic reticulum] + prostaglandin A2 [endoplasmic reticulum]. Glutathione Transferase (reversible) (No1), encoded by MGST1.
- GSH + prostaglandin A1 => pmet_RE3557R in the endoplasmic reticulum. Glutathione Transferase (arm), encoded by MGST1 or MGST2 or MGST3.
- 2.0276e-07 prot_P10620 [extracellular] + pmet_RE3557R [endoplasmic reticulum] => S-(PGA1)-glutathione [endoplasmic reticulum]. Glutathione Transferase (No1), encoded by MGST1.
- S-(PGA1)-glutathione => pmet_RE3557R_REV in the endoplasmic reticulum. Glutathione Transferase (reversible) (arm), encoded by MGST1 or MGST2 or MGST3.
- 2.8935e-08 prot_P10620 [extracellular] + pmet_RE3557R_REV [endoplasmic reticulum] => GSH [endoplasmic reticulum] + prostaglandin A1 [endoplasmic reticulum]. Glutathione Transferase (reversible) (No1), encoded by MGST1.
- 2.8935e-08 prot_Q99735 [extracellular] + pmet_RE3557R_REV [endoplasmic reticulum] => GSH [endoplasmic reticulum] + prostaglandin A1 [endoplasmic reticulum]. Glutathione Transferase (reversible) (No2), encoded by MGST2.
- 2.8935e-08 prot_O14880 [extracellular] + pmet_RE3557R_REV [endoplasmic reticulum] => GSH [endoplasmic reticulum] + prostaglandin A1 [endoplasmic reticulum]. Glutathione Transferase (reversible) (No3), encoded by MGST3.
- 2.0276e-07 prot_Q99735 [extracellular] + pmet_RE3557R [endoplasmic reticulum] => S-(PGA1)-glutathione [endoplasmic reticulum]. Glutathione Transferase (No2), encoded by MGST2.
- 2.0276e-07 prot_O14880 [extracellular] + pmet_RE3557R [endoplasmic reticulum] => S-(PGA1)-glutathione [endoplasmic reticulum]. Glutathione Transferase (No3), encoded by MGST3.
- 2.8935e-08 prot_Q99735 [extracellular] + pmet_RE3554R_REV [endoplasmic reticulum] => GSH [endoplasmic reticulum] + prostaglandin A2 [endoplasmic reticulum]. Glutathione Transferase (reversible) (No2), encoded by MGST2.
- 2.8935e-08 prot_O14880 [extracellular] + pmet_RE3554R_REV [endoplasmic reticulum] => GSH [endoplasmic reticulum] + prostaglandin A2 [endoplasmic reticulum]. Glutathione Transferase (reversible) (No3), encoded by MGST3.
- 2.0276e-07 prot_Q99735 [extracellular] + pmet_RE3554R [endoplasmic reticulum] => S-(PGA2)-glutathione [endoplasmic reticulum]. Glutathione Transferase (No2), encoded by MGST2.
- 2.0276e-07 prot_O14880 [extracellular] + pmet_RE3554R [endoplasmic reticulum] => S-(PGA2)-glutathione [endoplasmic reticulum]. Glutathione Transferase (No3), encoded by MGST3.
- 2.8935e-08 prot_Q99735 [extracellular] + pmet_RE3534R_REV [endoplasmic reticulum] => delta-12-prostaglandin J2 [endoplasmic reticulum] + GSH [endoplasmic reticulum]. Glutathione Transferase (reversible) (No2), encoded by MGST2.
- 2.8935e-08 prot_O14880 [extracellular] + pmet_RE3534R_REV [endoplasmic reticulum] => delta-12-prostaglandin J2 [endoplasmic reticulum] + GSH [endoplasmic reticulum]. Glutathione Transferase (reversible) (No3), encoded by MGST3.
- 2.0276e-07 prot_Q99735 [extracellular] + pmet_RE3534R [endoplasmic reticulum] => S-(9-deoxy-delta9,12-PGD2)-glutathione [endoplasmic reticulum]. Glutathione Transferase (No2), encoded by MGST2.
- 2.0276e-07 prot_O14880 [extracellular] + pmet_RE3534R [endoplasmic reticulum] => S-(9-deoxy-delta9,12-PGD2)-glutathione [endoplasmic reticulum]. Glutathione Transferase (No3), encoded by MGST3.
- 2.8935e-08 prot_Q99735 [extracellular] + pmet_RE3533R_REV [endoplasmic reticulum] => GSH [endoplasmic reticulum] + prostaglandin J2 [endoplasmic reticulum]. Glutathione Transferase (reversible) (No2), encoded by MGST2.
- 2.8935e-08 prot_O14880 [extracellular] + pmet_RE3533R_REV [endoplasmic reticulum] => GSH [endoplasmic reticulum] + prostaglandin J2 [endoplasmic reticulum]. Glutathione Transferase (reversible) (No3), encoded by MGST3.
- 2.0276e-07 prot_Q99735 [extracellular] + pmet_RE3533R [endoplasmic reticulum] => S-(PGJ2)-glutathione [endoplasmic reticulum]. Glutathione Transferase (No2), encoded by MGST2.
- 2.0276e-07 prot_O14880 [extracellular] + pmet_RE3533R [endoplasmic reticulum] => S-(PGJ2)-glutathione [endoplasmic reticulum]. Glutathione Transferase (No3), encoded by MGST3.
- 2.8935e-08 prot_Q99735 [extracellular] + pmet_RE3532R_REV [endoplasmic reticulum] => GSH [endoplasmic reticulum] + 9-deoxy-delta12-PGD2 [endoplasmic reticulum]. Glutathione Transferase (reversible) (No2), encoded by MGST2.
- 2.8935e-08 prot_O14880 [extracellular] + pmet_RE3532R_REV [endoplasmic reticulum] => GSH [endoplasmic reticulum] + 9-deoxy-delta12-PGD2 [endoplasmic reticulum]. Glutathione Transferase (reversible) (No3), encoded by MGST3.
- 2.0276e-07 prot_Q99735 [extracellular] + pmet_RE3532R [endoplasmic reticulum] => S-(9-deoxy-delta12-PGD2)-glutathione [endoplasmic reticulum]. Glutathione Transferase (No2), encoded by MGST2.
- 2.0276e-07 prot_O14880 [extracellular] + pmet_RE3532R [endoplasmic reticulum] => S-(9-deoxy-delta12-PGD2)-glutathione [endoplasmic reticulum]. Glutathione Transferase (No3), encoded by MGST3.
- 0.00010522 prot_O60760 [extracellular] + pmet_HMR_8559_REV [endoplasmic reticulum] => prostaglandin D2 [endoplasmic reticulum]. (reversible) (No2), encoded by HPGDS.
- 5.2659e-08 prot_P23219 [extracellular] + pmet_HMR_8558 [endoplasmic reticulum] => H2O [endoplasmic reticulum] + NADP+ [endoplasmic reticulum] + prostaglandin H2 [endoplasmic reticulum]. (No2), encoded by PTGS1.
- O2 [nucleus] + (18R)-HEPE [nucleus] + 0.034722 prot_P09917 [extracellular] => H2O [nucleus] + 5,6-epoxy,(18R)-HEPE [nucleus]. Arachidonate 5-Lipoxygenase (No1), encoded by ALOX5.
- H2O + leukotriene C4 => glycine + leukotriene F4 in the cytosol. HMR_8547, no gene assigned.
- glycine + leukotriene F4 => H2O + leukotriene C4 in the cytosol. (reversible), no gene assigned.
- glycine + leukotriene E4 => H2O + LTD4 in the cytosol. (reversible), no gene assigned.
- H2O + LTD4 => glycine + leukotriene E4 in the cytosol. HMR_8552, no gene assigned.
- glutamate + leukotriene E4 => H2O + leukotriene F4 in the cytosol. (reversible), no gene assigned.
- H2O + leukotriene F4 => glutamate + leukotriene E4 in the cytosol. HMR_8549, no gene assigned.
- prostaglandin E2 => H2O + prostaglandin A2 in the mitochondria. RE2078, no gene assigned.
- H2O + prostaglandin A2 => prostaglandin E2 in the mitochondria. RE2078M (reversible), no gene assigned.
- GSH + prostaglandin A2 => pmet_RE3554M in the mitochondria. Glutathione Transferase (arm), encoded by MGST1 or GSTZ1 or GSTK1.
- 2.0276e-07 prot_P10620 [extracellular] + pmet_RE3554M [mitochondria] => S-(PGA2)-glutathione [mitochondria]. Glutathione Transferase (No1), encoded by MGST1.
- S-(PGA2)-glutathione => pmet_RE3554M_REV in the mitochondria. Glutathione Transferase (reversible) (arm), encoded by MGST1 or GSTZ1 or GSTK1.
- 2.8935e-08 prot_P10620 [extracellular] + pmet_RE3554M_REV [mitochondria] => GSH [mitochondria] + prostaglandin A2 [mitochondria]. Glutathione Transferase (reversible) (No1), encoded by MGST1.
- GSH + 9-deoxy-delta12-PGD2 => pmet_RE3532M in the mitochondria. Glutathione Transferase (arm), encoded by MGST1 or GSTZ1 or GSTK1.
- 2.0276e-07 prot_P10620 [extracellular] + pmet_RE3532M [mitochondria] => S-(9-deoxy-delta12-PGD2)-glutathione [mitochondria]. Glutathione Transferase (No1), encoded by MGST1.
- S-(9-deoxy-delta12-PGD2)-glutathione => pmet_RE3532M_REV in the mitochondria. Glutathione Transferase (reversible) (arm), encoded by MGST1 or GSTZ1 or GSTK1.
- 2.8935e-08 prot_P10620 [extracellular] + pmet_RE3532M_REV [mitochondria] => GSH [mitochondria] + 9-deoxy-delta12-PGD2 [mitochondria]. Glutathione Transferase (reversible) (No1), encoded by MGST1.
- GSH + prostaglandin J2 => pmet_RE3533M in the mitochondria. Glutathione Transferase (arm), encoded by MGST1 or GSTZ1 or GSTK1.
- 2.0276e-07 prot_P10620 [extracellular] + pmet_RE3533M [mitochondria] => S-(PGJ2)-glutathione [mitochondria]. Glutathione Transferase (No1), encoded by MGST1.
- S-(PGJ2)-glutathione => pmet_RE3533M_REV in the mitochondria. Glutathione Transferase (reversible) (arm), encoded by MGST1 or GSTZ1 or GSTK1.
- 2.8935e-08 prot_P10620 [extracellular] + pmet_RE3533M_REV [mitochondria] => GSH [mitochondria] + prostaglandin J2 [mitochondria]. Glutathione Transferase (reversible) (No1), encoded by MGST1.
- GSH + delta-12-prostaglandin J2 => pmet_RE3534M in the mitochondria. Glutathione Transferase (arm), encoded by MGST1 or GSTZ1 or GSTK1.
- 2.0276e-07 prot_P10620 [extracellular] + pmet_RE3534M [mitochondria] => S-(9-deoxy-delta9,12-PGD2)-glutathione [mitochondria]. Glutathione Transferase (No1), encoded by MGST1.
- S-(9-deoxy-delta9,12-PGD2)-glutathione => pmet_RE3534M_REV in the mitochondria. Glutathione Transferase (reversible) (arm), encoded by MGST1 or GSTZ1 or GSTK1.
- 2.8935e-08 prot_P10620 [extracellular] + pmet_RE3534M_REV [mitochondria] => GSH [mitochondria] + delta-12-prostaglandin J2 [mitochondria]. Glutathione Transferase (reversible) (No1), encoded by MGST1.
- delta-12-prostaglandin J2 => prostaglandin J2 in the mitochondria. RE3421M (reversible) (EC 1.5.1.29), no gene assigned.
- prostaglandin J2 => delta-12-prostaglandin J2 in the mitochondria. RE3421 (EC 1.5.1.29), no gene assigned.
- GSH + prostaglandin A1 => pmet_RE3557M in the mitochondria. Glutathione Transferase (arm), encoded by MGST1 or GSTZ1 or GSTK1.
- 2.0276e-07 prot_P10620 [extracellular] + pmet_RE3557M [mitochondria] => S-(PGA1)-glutathione [mitochondria]. Glutathione Transferase (No1), encoded by MGST1.
- S-(PGA1)-glutathione => pmet_RE3557M_REV in the mitochondria. Glutathione Transferase (reversible) (arm), encoded by MGST1 or GSTZ1 or GSTK1.
- 2.8935e-08 prot_P10620 [extracellular] + pmet_RE3557M_REV [mitochondria] => GSH [mitochondria] + prostaglandin A1 [mitochondria]. Glutathione Transferase (reversible) (No1), encoded by MGST1.
- 2.8935e-08 prot_O43708 [extracellular] + pmet_RE3557M_REV [mitochondria] => GSH [mitochondria] + prostaglandin A1 [mitochondria]. Glutathione Transferase (reversible) (No2), encoded by GSTZ1.
- 2.8935e-08 prot_Q9Y2Q3 [extracellular] + pmet_RE3557M_REV [mitochondria] => GSH [mitochondria] + prostaglandin A1 [mitochondria]. Glutathione Transferase (reversible) (No3), encoded by GSTK1.
- 2.0276e-07 prot_O43708 [extracellular] + pmet_RE3557M [mitochondria] => S-(PGA1)-glutathione [mitochondria]. Glutathione Transferase (No2), encoded by GSTZ1.
- 2.0276e-07 prot_Q9Y2Q3 [extracellular] + pmet_RE3557M [mitochondria] => S-(PGA1)-glutathione [mitochondria]. Glutathione Transferase (No3), encoded by GSTK1.
- 2.8935e-08 prot_O43708 [extracellular] + pmet_RE3534M_REV [mitochondria] => GSH [mitochondria] + delta-12-prostaglandin J2 [mitochondria]. Glutathione Transferase (reversible) (No2), encoded by GSTZ1.
- 2.8935e-08 prot_Q9Y2Q3 [extracellular] + pmet_RE3534M_REV [mitochondria] => GSH [mitochondria] + delta-12-prostaglandin J2 [mitochondria]. Glutathione Transferase (reversible) (No3), encoded by GSTK1.
- 2.0276e-07 prot_O43708 [extracellular] + pmet_RE3534M [mitochondria] => S-(9-deoxy-delta9,12-PGD2)-glutathione [mitochondria]. Glutathione Transferase (No2), encoded by GSTZ1.
- 2.0276e-07 prot_Q9Y2Q3 [extracellular] + pmet_RE3534M [mitochondria] => S-(9-deoxy-delta9,12-PGD2)-glutathione [mitochondria]. Glutathione Transferase (No3), encoded by GSTK1.
- 2.8935e-08 prot_O43708 [extracellular] + pmet_RE3533M_REV [mitochondria] => GSH [mitochondria] + prostaglandin J2 [mitochondria]. Glutathione Transferase (reversible) (No2), encoded by GSTZ1.
- 2.8935e-08 prot_Q9Y2Q3 [extracellular] + pmet_RE3533M_REV [mitochondria] => GSH [mitochondria] + prostaglandin J2 [mitochondria]. Glutathione Transferase (reversible) (No3), encoded by GSTK1.
- 2.0276e-07 prot_O43708 [extracellular] + pmet_RE3533M [mitochondria] => S-(PGJ2)-glutathione [mitochondria]. Glutathione Transferase (No2), encoded by GSTZ1.
- 2.0276e-07 prot_Q9Y2Q3 [extracellular] + pmet_RE3533M [mitochondria] => S-(PGJ2)-glutathione [mitochondria]. Glutathione Transferase (No3), encoded by GSTK1.
- 2.8935e-08 prot_O43708 [extracellular] + pmet_RE3532M_REV [mitochondria] => GSH [mitochondria] + 9-deoxy-delta12-PGD2 [mitochondria]. Glutathione Transferase (reversible) (No2), encoded by GSTZ1.
- 2.8935e-08 prot_Q9Y2Q3 [extracellular] + pmet_RE3532M_REV [mitochondria] => GSH [mitochondria] + 9-deoxy-delta12-PGD2 [mitochondria]. Glutathione Transferase (reversible) (No3), encoded by GSTK1.
- 2.0276e-07 prot_O43708 [extracellular] + pmet_RE3532M [mitochondria] => S-(9-deoxy-delta12-PGD2)-glutathione [mitochondria]. Glutathione Transferase (No2), encoded by GSTZ1.
- 2.0276e-07 prot_Q9Y2Q3 [extracellular] + pmet_RE3532M [mitochondria] => S-(9-deoxy-delta12-PGD2)-glutathione [mitochondria]. Glutathione Transferase (No3), encoded by GSTK1.
- 2.8935e-08 prot_O43708 [extracellular] + pmet_RE3554M_REV [mitochondria] => GSH [mitochondria] + prostaglandin A2 [mitochondria]. Glutathione Transferase (reversible) (No2), encoded by GSTZ1.
- 2.8935e-08 prot_Q9Y2Q3 [extracellular] + pmet_RE3554M_REV [mitochondria] => GSH [mitochondria] + prostaglandin A2 [mitochondria]. Glutathione Transferase (reversible) (No3), encoded by GSTK1.
- 2.0276e-07 prot_O43708 [extracellular] + pmet_RE3554M [mitochondria] => S-(PGA2)-glutathione [mitochondria]. Glutathione Transferase (No2), encoded by GSTZ1.
- 2.0276e-07 prot_Q9Y2Q3 [extracellular] + pmet_RE3554M [mitochondria] => S-(PGA2)-glutathione [mitochondria]. Glutathione Transferase (No3), encoded by GSTK1.
- 15(S)-HPETE => 15(S)-HEPE + H2O in the cytosol. RE3490 (EC 3.1.2.2), no gene assigned.
- 15(S)-HEPE + H2O => 15(S)-HPETE in the cytosol. RE3490C (reversible) (EC 3.1.2.2), no gene assigned.
- H2O + thromboxane A2 => Thromboxane B2 in the cytosol. Formation of Thromboxane B2, no gene assigned.
- NAD+ + Thromboxane B2 => 11-dehydro-thromboxane B2 + H+ + NADH in the cytosol. NAD Dependent 11-Hydroxythromboxane B2 Dehydrogenase, no gene assigned.
- Thromboxane B2 => H2O + thromboxane A2 in the cytosol. Formation of Thromboxane B2 (reversible), no gene assigned.
- (13E)-11alpha-hydroxy-9,15-dioxoprost-13-enoate + H+ + NADPH => pmet_HMR_8546 in the cytosol. (arm), encoded by DHRS4 or CBR1 or CBR3.
- 1.5518e-06 prot_Q9BTZ2 [extracellular] + pmet_HMR_8546 [cytosol] => NADP+ [cytosol] + prostaglandin E1 [cytosol]. (No1), encoded by DHRS4.
- NADP+ + prostaglandin E1 => pmet_HMR_8546_REV in the cytosol. (reversible) (arm), encoded by DHRS4 or CBR1 or CBR3.
- 1.1431e-06 prot_Q9BTZ2 [extracellular] + pmet_HMR_8546_REV [cytosol] => (13E)-11alpha-hydroxy-9,15-dioxoprost-13-enoate [cytosol] + H+ [cytosol] + NADPH [cytosol]. (reversible) (No1), encoded by DHRS4.
- 1.1431e-06 prot_P16152 [extracellular] + pmet_HMR_8546_REV [cytosol] => (13E)-11alpha-hydroxy-9,15-dioxoprost-13-enoate [cytosol] + H+ [cytosol] + NADPH [cytosol]. (reversible) (No2), encoded by CBR1.
- 1.1431e-06 prot_O75828 [extracellular] + pmet_HMR_8546_REV [cytosol] => (13E)-11alpha-hydroxy-9,15-dioxoprost-13-enoate [cytosol] + H+ [cytosol] + NADPH [cytosol]. (reversible) (No3), encoded by CBR3.
- 1.5518e-06 prot_P16152 [extracellular] + pmet_HMR_8546 [cytosol] => NADP+ [cytosol] + prostaglandin E1 [cytosol]. (No2), encoded by CBR1.
- 1.5518e-06 prot_O75828 [extracellular] + pmet_HMR_8546 [cytosol] => NADP+ [cytosol] + prostaglandin E1 [cytosol]. (No3), encoded by CBR3.
- O2 + 2-arachidonoylglycerol => pmet_RE2050R in the endoplasmic reticulum. Prostaglandin-Endoperoxide Synthase (arm), encoded by PTGS2 or PTGS1.
- 5.2659e-08 prot_P35354 [extracellular] + pmet_RE2050R [endoplasmic reticulum] => 12-hydroperoxyeicosatetraenoate-glyceryl-ester [endoplasmic reticulum]. Prostaglandin-Endoperoxide Synthase (No1), encoded by PTGS2.
- 5.2659e-08 prot_P23219 [extracellular] + pmet_RE2050R [endoplasmic reticulum] => 12-hydroperoxyeicosatetraenoate-glyceryl-ester [endoplasmic reticulum]. Prostaglandin-Endoperoxide Synthase (No2), encoded by PTGS1.
- H2O [Golgi apparatus] + 1-lyso-2-arachidonoyl-phosphatidate [Golgi apparatus] + 7.8468e-07 prot_O14495 [extracellular] => Pi [Golgi apparatus] + 2-arachidonoylglycerol [Golgi apparatus]. Phosphatidate Phosphatase (No1), encoded by PLPP3.
- Pi [Golgi apparatus] + 2-arachidonoylglycerol [Golgi apparatus] + 7.8468e-07 prot_O14495 [extracellular] => H2O [Golgi apparatus] + 1-lyso-2-arachidonoyl-phosphatidate [Golgi apparatus]. Phosphatidate Phosphatase (reversible) (No1), encoded by PLPP3.
- H2O [endoplasmic reticulum] + 1-lyso-2-arachidonoyl-phosphatidate [endoplasmic reticulum] + 7.8468e-07 prot_O14495 [extracellular] => Pi [endoplasmic reticulum] + 2-arachidonoylglycerol [endoplasmic reticulum]. Phosphatidate Phosphatase (No1), encoded by PLPP3.
- Pi [endoplasmic reticulum] + 2-arachidonoylglycerol [endoplasmic reticulum] + 7.8468e-07 prot_O14495 [extracellular] => H2O [endoplasmic reticulum] + 1-lyso-2-arachidonoyl-phosphatidate [endoplasmic reticulum]. Phosphatidate Phosphatase (reversible) (No1), encoded by PLPP3.
- 6,7-dihydro-5-oxo-12-epi-LTB4 + ATP + CoA => pmet_RE3335M in the mitochondria. Long-Chain-Fatty-Acid- Coenzyme A Ligase (arm), encoded by ACSL4 or ACSL3 or ACSL1 or ACSL6 or ACSL5.
- 0.0095785 prot_O60488 [extracellular] + pmet_RE3335M [mitochondria] => 5-oxo-12(R)-hydroxy-eicosa-(8E,10E,14Z)-trienoyl-CoA [mitochondria] + AMP [mitochondria] + PPi [mitochondria]. Long-Chain-Fatty-Acid- Coenzyme A Ligase (No1), encoded by ACSL4.
- 5-oxo-12(R)-hydroxy-eicosa-(8E,10E,14Z)-trienoyl-CoA + AMP + PPi => pmet_RE3335M_REV in the mitochondria. Long-Chain-Fatty-Acid- Coenzyme A Ligase (reversible) (arm), encoded by ACSL4 or ACSL3 or ACSL1 or ACSL6 or ACSL5.
- 0.00023148 prot_O60488 [extracellular] + pmet_RE3335M_REV [mitochondria] => 6,7-dihydro-5-oxo-12-epi-LTB4 [mitochondria] + ATP [mitochondria] + CoA [mitochondria]. Long-Chain-Fatty-Acid- Coenzyme A Ligase (reversible) (No1), encoded by ACSL4.
- 0.00023148 prot_O95573 [extracellular] + pmet_RE3335M_REV [mitochondria] => 6,7-dihydro-5-oxo-12-epi-LTB4 [mitochondria] + ATP [mitochondria] + CoA [mitochondria]. Long-Chain-Fatty-Acid- Coenzyme A Ligase (reversible) (No2), encoded by ACSL3.
- 0.00023148 prot_P33121 [extracellular] + pmet_RE3335M_REV [mitochondria] => 6,7-dihydro-5-oxo-12-epi-LTB4 [mitochondria] + ATP [mitochondria] + CoA [mitochondria]. Long-Chain-Fatty-Acid- Coenzyme A Ligase (reversible) (No3), encoded by ACSL1.
- 0.00023148 prot_Q9UKU0 [extracellular] + pmet_RE3335M_REV [mitochondria] => 6,7-dihydro-5-oxo-12-epi-LTB4 [mitochondria] + ATP [mitochondria] + CoA [mitochondria]. Long-Chain-Fatty-Acid- Coenzyme A Ligase (reversible) (No4), encoded by ACSL6.